Lactobacillus acidophilus DSM 20079 = JCM 1132 = NBRC 13951 (Tjmoutinho/Lactobacillus), a genome-scale metabolic model of Lactobacillus acidophilus DSM 20079 = JCM 1132 = NBRC 13951 = CIP 76.13: subsystems with one or two reactions
The model file names no subsystems; reactions are grouped by the subsystem or pathway that their identifiers have in BiGG, VMH, KEGG or MetaCyc, so a group may be only a fragment of its pathway.

- H2O + NAD + trans-2-Methyl-5-isopropylhexa-2,5-dienal ⇌ NADH + 2 H+ + trans-2-Methyl-5-isopropylhexa-2,5-dienoic acid in the cytosol. trans-2-Methyl-5-isopropylhexa-2,5-dienal dehydrogenase (EC 1.2.1.-), encoded by 1423717_._5_._peg_._397.
- H2O + NAD + cis-2-Methyl-5-isopropylhexa-2,5-dienal ⇌ NADH + 2 H+ + cis-2-Methyl-5-isopropylhexa-2,5-dienoic acid in the cytosol. cis-2-Methyl-5-isopropylhexa-2,5-dienal dehydrogenase (EC 1.2.1.-), encoded by 1423717_._5_._peg_._397.
Subsystem: Limonene and pinene degradation

- S-Ribosylhomocysteine → Homocysteine + 4-5-dihydroxy-2-3-pentanedione in the cytosol. S-ribosylhomocysteine lyase (EC 4.4.1.21), encoded by 1423717_._5_._peg_._618 or 1423717_._5_._peg_._626.
Subsystem: S-adenosyl-L-methionine cycle I

- ATP + D-fructose-6-phosphate ⇌ ADP + H+ + D-fructose-1,6-bisphosphate in the cytosol. ATP:D-fructose-6-phosphate 1-phosphotransferase (EC 2.7.1.11), encoded by 1423717_._5_._peg_._492 or (1423717_._5_._peg_._1608 or 1423717_._5_._peg_._1609).
- D-fructose-1,6-bisphosphate ⇌ Glycerone-phosphate + Glyceraldehyde3-phosphate in the cytosol. D-fructose-1,6-bisphosphate D-glyceraldehyde-3-phosphate-lyase (glycerone-phosphate-forming) (EC 4.1.2.13), encoded by 1423717_._5_._peg_._1727.
Subsystem: Methane metabolism

- H2O + PPi → 2 Phosphate + H+ in the cytosol. diphosphate phosphohydrolase (EC 3.6.1.1), encoded by 1423717_._5_._peg_._661.
Subsystem: (aminomethyl)phosphonate degradation

- H2O + N-Acetyl-beta-alanine ⇌ Acetate + beta-Alanine in the cytosol. N-Acetyl-beta-alanine amidohydrolase (EC 3.5.1.21), encoded by 1423717_._5_._peg_._1277.
Subsystem: beta-Alanine metabolism

- CTP + Ciliatine ⇌ PPi + H+ + CMPciliatine in the cytosol. CTP:ethanolamine-phosphate cytidylyltransferase (EC 2.7.7.14), encoded by 1423717_._5_._peg_._1494.
Subsystem: Phosphonate and phosphinate metabolism

- ATP + Acetate ⇌ ADP + Acetylphosphate in the cytosol. ATP:acetate phosphotransferase (EC 2.7.2.1, 2.7.2.15), encoded by 1423717_._5_._peg_._10 or 1423717_._5_._peg_._1457 or 1423717_._5_._peg_._1536 or 1423717_._5_._peg_._280.
- Phosphate + Acetyl-CoA ⇌ CoA + Acetylphosphate in the cytosol. acetyl-CoA:phosphate acetyltransferase (EC 2.3.1.8), encoded by 1423717_._5_._peg_._247.
Subsystem: Taurine and hypotaurine metabolism

- H2O + NAD + beta-Alanopine ⇌ NADH + Pyruvate + H+ + beta-Alanine in the cytosol. N-(D-1-carboxyethyl)-beta-alanine:NAD+ oxidoreductase (beta-alanine-forming) (EC 1.5.1.26), encoded by 1423717_._5_._peg_._442.
Subsystem: pyruvate fermentation to opines

- NAD + CoA + Acetaldehyde ⇌ NADH + Acetyl-CoA + H+ in the cytosol. acetaldehyde:NAD+ oxidoreductase (CoA-acetylating) (EC 1.2.1.10), encoded by 1423717_._5_._peg_._8.
- L-Phenylalanine + H+ → CO2 + Phenethylamine in the cytosol. L-phenylalanine carboxy-lyase (phenylethylamine-forming) (EC 4.1.1.28, 4.1.1.53), encoded by 1423717_._5_._peg_._627.
Subsystem: Phenylalanine metabolism

- 2 Acetyl-CoA ⇌ CoA + Acetoacetyl-CoA in the cytosol. Acetyl-CoA:acetyl-CoA C-acetyltransferase (EC 2.3.1.9), encoded by 1423717_._5_._peg_._168 or 1423717_._5_._peg_._168.
- NAD + 1-Alcohol ⇌ NADH + H+ + RCHO in the cytosol. primary_alcohol:NAD+ oxidoreductase (EC 1.1.1.1, 1.1.1.71), encoded by 1423717_._5_._peg_._648 or 1423717_._5_._peg_._8.
Subsystem: Fatty Acid Degradation

- H2O + 2 H+ + Citrulline ⇌ CO2 + NH3 + Ornithine in the cytosol. L-Citrulline N5-carbamoyldihydrolase (EC 3.5.1.20), encoded by 1423717_._5_._peg_._433 or 1423717_._5_._peg_._615.
Subsystem: L-proline biosynthesis II (from arginine)

- UDP-N-acetyl-D-mannosamine + Undecaprenyl diphospho N-acetyl-glucosamine ⇌ UDP + N-Acetyl-beta-D-mannosaminyl-1,4-N-acetyl-D- glucosaminyldiphosphoundecaprenol in the cytosol. UDP-N-acetyl-D-mannosamine:N-acetyl-beta-D-glucosaminyldiphosphoundecaprenol beta-1,4-N-acetylmannosaminyltransferase (EC 2.4.1.187), encoded by 1423717_._5_._peg_._62.
Subsystem: poly(ribitol phosphate) wall teichoic acid biosynthesis I (B. subtilis)

- S-Adenosyl-L-methionine + Cycloartenol ⇌ S-Adenosyl-homocysteine + H+ + 24-Methylenecycloartanol in the cytosol. rxn07312 (EC 2.1.1.41), encoded by 1423717_._5_._peg_._441.
- S-Adenosyl-L-methionine + Zymosterol ⇌ S-Adenosyl-homocysteine + H+ + Fecosterol in the cytosol. S-Adenosyl-L-methionine:zymosterol C-methyltransferase (EC 2.1.1.41), encoded by 1423717_._5_._peg_._441.
Subsystem: Steroid biosynthesis

- 2 Sucrose ⇌ D-Glucose + 1F-beta-D-Fructosylsucrose in the cytosol. sucrose:sucrose 1'-beta-D-fructosyltransferase (EC 2.4.1.99), encoded by 1423717_._5_._peg_._64.
Subsystem: fructan biosynthesis

- Glycerol [cytosol] ⇌ Glycerol [extracellular]. glycerol transport in/out via diffusion reversible, encoded by 1423717_._5_._peg_._1429 or 1423717_._5_._peg_._1724.
Subsystem: glycerol degradation I

- ATP + Dephospho-CoA ⇌ Adenine + 2'-(5''-triphosphoribosyl)-3'-dephospho-CoA in the cytosol. ATP:3'-dephospho-CoA 5-triphosphoribosyltransferase (EC 2.4.2.52, 2.7.8.25), encoded by 1423717_._5_._peg_._309.
Subsystem: citrate lyase activation

- L-Arginine + Glyceraldehyde3-phosphate ⇌ Phosphate + H+ + L-N2-(2-Carboxyethyl)arginine in the cytosol. rxn03762 (EC 2.5.1.66), encoded by 1423717_._5_._peg_._1194.
Subsystem: Clavulanic acid biosynthesis

- ATP + Riboflavin ⇌ ADP + FMN + H+ in the cytosol. ATP:riboflavin 5'-phosphotransferase (EC 2.7.1.26), encoded by 1423717_._5_._peg_._781 and 1423717_._5_._peg_._781.
- ATP + FMN → PPi + FAD in the cytosol. ATP:FMN adenylyltransferase (EC 2.7.7.2), encoded by 1423717_._5_._peg_._781 and 1423717_._5_._peg_._781.
Subsystem: Riboflavin metabolism

- H2O + Acetyl-CoA + Acetoacetyl-CoA → CoA + H+ + HMG-CoA in the cytosol. acetyl-CoA:acetoacetyl-CoA C-acetyltransferase (thioester-hydrolysing, carboxymethyl-forming) (EC 2.3.3.10, 4.1.3.5), encoded by 1423717_._5_._peg_._170.
Subsystem: Synthesis and degradation of ketone bodies

- CMP + 2 H+ + Plasmenylethanolamine ⇌ CDPethanolamine + 1-Alkenyl-2-acylglycerol in the cytosol. rxn07261 (EC 2.7.8.1), encoded by 1423717_._5_._peg_._347.
- CDPethanolamine + 1-Alkyl-2-acylglycerol ⇌ CMP + 2 H+ + 1-Alkyl-2-acylglycerophosphoethanolamine in the cytosol. CDPethanolamine:1-alkyl-2-acylglycerol ethanolaminephosphotransferase (EC 2.7.8.1), encoded by 1423717_._5_._peg_._347.
Subsystem: Ether lipid metabolism

- UDP-galactose + Undecaprenylphosphate ⇌ UMP + alpha-D-Galactosyl-diphosphoundecaprenol in the cytosol. UDP galactose:undecaprenyl-phosphate galactose phosphotransferase (EC 2.7.8.6), encoded by 1423717_._5_._peg_._936.
Subsystem: succinoglycan biosynthesis

- H2O + NAD + 1-Hydroxy-2-naphthaldehyde ⇌ NADH + 2 H+ + 1-Hydroxy-2-naphthoate in the cytosol. rxn03921 (EC 1.2.1.-), encoded by 1423717_._5_._peg_._397.
- H2O + NAD + o-Formylbenzoic acid ⇌ NADH + 2 H+ + Phthalate in the cytosol. 2-formylbenzoate:NAD+ oxidoreductase (EC 1.2.1.78), encoded by 1423717_._5_._peg_._397.
Subsystem: Polycyclic aromatic hydrocarbon degradation

- 2-Oxo-6-aminocaproate → H2O + H+ + delta1-Piperideine-2-carboxylate in the cytosol. 6-Amino-2-oxohexanoate cyclation, no gene assigned.
Subsystem: Lysine degradation

- S-Adenosyl-L-methionine + Apigenin ⇌ S-Adenosyl-homocysteine + H+ + Acacetin in the cytosol. S-Adenosyl-L-methionine:5,7,4'-trihydroxyflavone 4'-O-methyltransferase (EC 2.1.1.75), encoded by 1423717_._5_._peg_._800.
Subsystem: Flavone and flavonol biosynthesis

- ACTN ⇌ (S)-Acetoin in the cytosol. (R)-Acetoin racemase (EC 5.1.2.4), encoded by 1423717_._5_._peg_._1308.
Subsystem: Butanoate metabolism

- ATP + Streptomycin ⇌ ADP + Streptomycin 6-phosphate in the cytosol. ATP:streptomycin 6-phosphotransferase (EC 2.7.1.72), encoded by 1423717_._5_._peg_._1608 or 1423717_._5_._peg_._1609.
Subsystem: Streptomycin biosynthesis

- Isopentenyldiphosphate + Farnesyldiphosphate → PPi + H+ + trans,trans,cis-Geranylgeranyl diphosphate in the cytosol. Farnesyl diphosphate:Isopentenyl diphosphate farnesyl cistransferase (EC 2.5.1.-), encoded by 1423717_._5_._peg_._793.
Subsystem: rubber biosynthesis

- H2O + NADP + Nitrite ⇌ NADPH + H+ + Nitrate in the cytosol. nitrite:NADP+ oxidoreductase (EC 1.7.1.2, 1.7.1.3), encoded by 1423717_._5_._peg_._1555.
Subsystem: Nitrogen metabolism

- DMAPP + Leachianone G ⇌ PPi + H+ + Sophoraflavanone G in the cytosol. dimethylallyl-diphosphate:leachianone-G 2''-dimethylallyltransferase (EC 2.5.1.71), encoded by 1423717_._5_._peg_._1467.
Subsystem: sophoraflavanone G biosynthesis

- Phosphoenolpyruvate + Glycerone ⇌ Pyruvate + Glycerone-phosphate in the cytosol. Phosphoenolpyruvate:glycerone phosphotransferase (EC 2.7.1.121), encoded by 1423717_._5_._peg_._1428 or 1423717_._5_._peg_._1428 or 1423717_._5_._peg_._1427 or 1423717_._5_._peg_._1426.
Subsystem: glycerol degradation V

- NAD + 6-Phospho-D-gluconate ⇌ NADH + CO2 + D-Ribulose5-phosphate in the cytosol. rxn11040 (EC 1.1.1.343, 1.1.1.44), encoded by 1423717_._5_._peg_._1631.
Subsystem: heterolactic fermentation

- ADP [cytosol] + Phosphate [cytosol] + 4 H+ [extracellular] ⇌ H2O [cytosol] + ATP [cytosol] + 3 H+ [cytosol]. F(1)-ATPase (EC 3.6.3.14, 7.1.2.2), encoded by 1423717_._5_._peg_._313 and 1423717_._5_._peg_._314 and 1423717_._5_._peg_._315 and 1423717_._5_._peg_._316 and 1423717_._5_._peg_._317.
Subsystem: ATP biosynthesis

- L-Alanine ⇌ D-Alanine in the cytosol. alanine racemase (EC 5.1.1.1), encoded by 1423717_._5_._peg_._1161 or (1423717_._5_._peg_._1010 or 1423717_._5_._peg_._90).
- ATP + 2 D-Alanine → ADP + Phosphate + H+ + Ala-Ala in the cytosol. D-AlanineD-Alanine ligase (ADP-forming) (EC 6.3.2.4), no gene assigned.
Subsystem: D-Alanine metabolism

- L-Malate ⇌ H2O + Fumarate in the cytosol. (S)-malate hydro-lyase (fumarate-forming) (EC 4.2.1.2), encoded by 1423717_._5_._peg_._447.
Subsystem: Citrate cycle (TCA cycle)

- CTP + KDO → PPi + H+ + CMP-KDO in the cytosol. CTP:3-deoxy-D-manno-octulosonate cytidylyltransferase (EC 2.7.7.38), encoded by 1423717_._5_._peg_._792.
Subsystem: Lipopolysaccharide biosynthesis

- D-Lactate + Ubiquinone-8 → Pyruvate + Ubiquinol-8 in the cytosol. D-lactate dehydrogenase (EC 1.1.-.-, 1.1.2.4, 1.1.5.-), encoded by 1423717_._5_._peg_._1694.
Subsystem: superpathway of methylglyoxal degradation

- NADH + H+ + Ubiquinone-8 → NAD + Ubiquinol-8 in the cytosol. dihydronicotinamide adenine dinucleotide-coenzyme Q reductase (EC 1.6.5.2, 1.6.5.3, 1.6.5.9), encoded by 1423717_._5_._peg_._1747 or 1423717_._5_._peg_._1748.
Subsystem: aerobic respiration I (cytochrome c)

- H2O + 2'-Hydroxybiphenyl-2-sulfinate ⇌ Sulfite + 2-Biphenylol in the cytosol. 2'-hydroxybiphenyl-2-sulfinate sulfohydrolase (EC 3.13.1.3), encoded by 1423717_._5_._peg_._1535.
Subsystem: dibenzothiophene desulfurization

- H2O + 3-Ketolactose ⇌ beta-D-Glucose + 3-Keto-beta-D-galactose in the cytosol. 3-Ketolactose galactohydrolase (EC 3.2.1.23), encoded by 1423717_._5_._peg_._1351 or 1423717_._5_._peg_._1450.
Subsystem: lactose degradation II

- Violaxanthin ⇌ Neoxanthin in the cytosol. violaxanthin-neoxanthin isomerase (epoxide-opening) (EC 5.3.99.9), encoded by 1423717_._5_._peg_._1096 or 1423717_._5_._peg_._1242.
- 9'-cis-Neoxanthin ⇌ 9-cis-Violaxanthin in the cytosol. violaxanthin-neoxanthin isomerase (epoxide-opening) (EC 5.3.99.9), encoded by 1423717_._5_._peg_._1096 or 1423717_._5_._peg_._1242.
Subsystem: Carotenoid biosynthesis

- (Z)-Phenylacetaldehyde oxime ⇌ H2O + Benzyl cyanide in the cytosol. (Z)-phenylacetaldehyde-oxime hydro-lyase (EC 4.99.1.7), encoded by 1423717_._5_._peg_._1161.
Subsystem: Cyanoamino acid metabolism

- NADH + H+ + Chloral hydrate ⇌ H2O + NAD + Trichloroethanol in the cytosol. Trichloroethanol:NAD+ oxidoreductase (EC 1.1.1.1), encoded by 1423717_._5_._peg_._648 or 1423717_._5_._peg_._8.
Subsystem: Metabolism of xenobiotics by cytochrome P450

- ATP + Glycerol ⇌ ADP + H+ + Glycerol-3-phosphate in the cytosol. ATP:glycerol 3-phosphotransferase (EC 2.7.1.30), encoded by 1423717_._5_._peg_._1542.
- NAD + Glycerol ⇌ NADH + H+ + D-Glyceraldehyde in the cytosol. Glycerol:NAD+ oxidoreductase (EC 1.1.1.-, 1.1.1.1, 1.1.1.21), encoded by 1423717_._5_._peg_._648 or 1423717_._5_._peg_._8.
Subsystem: Glycerolipid metabolism

- Phosphate + H+ + GDP-L-galactose ⇌ GDP + L-Galactose 1-phosphate in the cytosol. rxn07493 (EC 2.7.7.-, 2.7.7.69), encoded by 1423717_._5_._peg_._509.
Subsystem: Ascorbate and aldarate metabolism

- CMP-N-acetylneuraminate + GM3 ⇌ CMP + H+ + GD3 in the cytosol. CMP-N-acetylneuraminate:alpha-N-acetylneuraminyl-2,3-beta-D-galactoside alpha-2,8-N-acetylneuraminyltransferase (EC 2.4.99.8), encoded by 1423717_._5_._peg_._1320.
- H2O + GM1 ⇌ Galactose + GM2 in the cytosol. D-Galactosyl-N-acetyl-D-galactosaminyl-(N-acetylneuraminyl)-D- galactosyl-D-glucosylceramide galactohydrolase (EC 3.2.1.23), encoded by 1423717_._5_._peg_._1351 or 1423717_._5_._peg_._1450.
Subsystem: Glycosphingolipid biosynthesis - ganglio series

- H+ + 4-Carboxymuconolactone → CO2 + 3-oxoadipate-enol-lactone in the cytosol. 4-Carboxymuconolactone carboxy-lyase (EC 4.1.1.44), encoded by 1423717_._5_._peg_._11 or 1423717_._5_._peg_._1739.
- H2O + NADP + CO2 + Quinol → NADPH + O2 + 2 H+ + 4-Hydroxybenzoate in the cytosol. 4-hydroxybenzoate,NADPH:oxygen oxidoreductase (1-hydroxylating, decarboxylating) (EC 1.14.13.64), no gene assigned.
Subsystem: Benzoate degradation

- Homocysteine + S-Methyl-L-methionine ⇌ 2 L-Methionine + H+ in the cytosol. S-methylmethionine homocysteine transmethylase (EC 2.1.1.10), encoded by 1423717_._5_._peg_._539.
Subsystem: L-methionine salvage from L-homocysteine

- Mandelonitrile + Vicianose ⇌ H2O + (R)-Vicianin in the cytosol. rxn02604 (EC 3.2.1.119), encoded by 1423717_._5_._peg_._889.
Subsystem: vicianin bioactivation

- NADPH + H+ + N2-Acetyl-L-aminoadipyl-delta-phosphate → NADP + Phosphate + N2-Acetyl-L-aminoadipate semialdehyde in the cytosol. rxn04658 (EC 1.2.1.-), encoded by 1423717_._5_._peg_._397.
Subsystem: L-lysine biosynthesis V

- PRPP + 5-FU ⇌ PPi + 5-Fluorouridine monophosphate in the cytosol. 5-fluorouridine monophosphate:diphosphate phospho-alpha-D-ribosyl-transferase (EC 2.4.2.10), encoded by 1423717_._5_._peg_._1517.
- H2O + H+ + 5'-Deoxy-5-fluorocytidine ⇌ NH3 + Doxifluridine in the cytosol. 5'-deoxy-5-fluorocytidine aminohydrolase (EC 3.5.4.5), encoded by 1423717_._5_._peg_._1323.
Subsystem: Drug metabolism - other enzymes

- CO2 + 2-Oxobutyrate ⇌ H+ + Methyloxaloacetate in the cytosol. methyloxaloacetate carboxy-lyase (2-oxobutanoate-forming) (EC 4.1.1.3), encoded by 1423717_._5_._peg_._702.
Subsystem: C5-Branched dibasic acid metabolism

- ATP + Sedoheptulose7-phosphate ⇌ ADP + H+ + Sedoheptulose 1,7-bisphosphate in the cytosol. ATP:Sedoheptulose 7-phosphate 1-phosphotransferase (EC 2.7.1.11), encoded by 1423717_._5_._peg_._492 or (1423717_._5_._peg_._1608 or 1423717_._5_._peg_._1609).
Subsystem: sedoheptulose bisphosphate bypass

- NADP + D-glucose-6-phosphate ⇌ NADPH + H+ + 6-phospho-D-glucono-1-5-lactone in the cytosol. D-glucose-6-phosphate:NADP+ 1-oxidoreductase (EC 1.1.1.363, 1.1.1.49), encoded by 1423717_._5_._peg_._1782.
Subsystem: pentose phosphate pathway (oxidative branch) I

- ATP + L-Glutamate + Dihydropteroate → ADP + Phosphate + H+ + Dihydrofolate in the cytosol. 7,8-dihydropteroate:L-glutamate ligase (ADP-forming) (EC 6.3.2.12, 6.3.2.17), encoded by 1423717_._5_._peg_._335 and 1423717_._5_._peg_._335.
- ATP + L-Glutamate + Tetrahydrofolate → ADP + Phosphate + H+ + THF-L-glutamate in the cytosol. Tetrahydrofolate:L-glutamate gamma-ligase (ADP-forming) (EC 6.3.2.17), encoded by 1423717_._5_._peg_._335 and 1423717_._5_._peg_._335.
Subsystem: Folate biosynthesis

- 3 S-Adenosyl-L-methionine ⇌ 4 H+ + 3 5-Methylthioadenosine + Nicotianamine in the cytosol. S-adenosyl-L-methionine:S-adenosyl-L-methionine 3-amino-3-carboxypropyltransferase (EC 2.5.1.43), encoded by 1423717_._5_._peg_._766.
Subsystem: 2'-deoxymugineic acid phytosiderophore biosynthesis

- D-Arabinonate ⇌ H2O + 2-Dehydro-3-deoxy-D-xylonate in the cytosol. D-Arabinonate hydro-lyase (EC 4.2.1.5), encoded by 1423717_._5_._peg_._100 or 1423717_._5_._peg_._193.
Subsystem: superpathway of pentose and pentitol degradation

- UDP-N-acetylglucosamine + Undecaprenylphosphate → UMP + Undecaprenyl diphospho N-acetyl-glucosamine in the cytosol. UDP-N-acetyl-D-glucosamine:undecaprenyl-phosphate N-acetyl-D-glucosamine phosphotransferase (EC 2.7.8.33), no gene assigned.
Subsystem: enterobacterial common antigen biosynthesis

- 1-4-Dihydroxy-2-naphthoate + Farnesylfarnesylgeraniol → CO2 + PPi + 2-Demethylmenaquinol 8 in the cytosol. 1,4-dihydroxy-2-naphthoate octaprenyltransferase (EC 2.5.1.74), no gene assigned.
- S-Adenosyl-L-methionine + 2-Demethylmenaquinol 8 → S-Adenosyl-homocysteine + H+ + Menaquinol 8 in the cytosol. S-adenosylmethione:2-demthylmenaquinole methyltransferase (menaquinone 8) (EC 2.1.1.163), no gene assigned.
Subsystem: superpathway of chorismate metabolism

- CoA + CO2 + Acetoacetyl-ACP → Acetyl-CoA + Malonyl-acyl-carrierprotein- in the cytosol. FabH (EC 2.3.1.180), no gene assigned.
- ocdca + ACP → H2O + Octadecanoyl-ACP in the cytosol. fatty-acyl-ACP hydrolase (EC 3.1.2.14), no gene assigned.
Subsystem: Fatty acid biosynthesis

- NAD + CoA + 4MOP → NADH + CO2 + Isovaleryl-CoA in the cytosol. 4-methyl-2-oxopentanoate:NAD+ oxidoreductase (CoA-mehtylpropanoylating) (EC 1.2.1.25), no gene assigned.
Subsystem: L-leucine degradation I

- NAD + CoA + 3MOP → NADH + CO2 + 2-Methylbutyryl-CoA in the cytosol. (S)-3-methyl-2-oxopentanoate:NAD+ 2-oxidoreductase (CoA-methylbutanoylating) (EC 1.2.1.-, 1.2.1.25), no gene assigned.
Subsystem: L-isoleucine degradation I